Nicotinate and nicotinamide metabolism in [Ruminococcus] lactaris
Subsystem of 46228.0 (lanl/friendlyNets), a genome-scale metabolic model of [Ruminococcus] lactaris. It holds 14 reactions and 10 genes.
The model file names no subsystems; reactions are grouped by the subsystem or pathway that their identifiers have in BiGG, VMH, KEGG or MetaCyc, so a group may be only a fragment of its pathway.

- N-Ribosylnicotinamide + Phosphate <=> Nicotinamide + H+ + Ribose 1-phosphate in the cytosol. N-Ribosylnicotinamide:orthophosphate ribosyltransferase (EC 2.4.2.1), encoded by WP_044940872.1.
- Nicotinate D-ribonucleoside + Phosphate <=> H+ + Niacin + Ribose 1-phosphate in the cytosol. Nicotinate D-ribonucleoside:orthophosphate ribosyltransferase (EC 2.4.2.1), encoded by WP_044940872.1.
- Niacin + H2O + ATP + PRPP => ADP + Phosphate + PPi + H+ + Nicotinate ribonucleotide in the cytosol. nicotinic acid mononucleotide pyrophosphorylase (EC 2.4.2.11, 6.3.4.21), encoded by WP_195582231.1.
- Nicotinamide ribonucleotide + H2O <=> Nicotinate ribonucleotide + NH3 in the cytosol. Nicotinamide-D-ribonucleotide amidohydrolase (EC 3.5.1.42), encoded by WP_270187378.1.
- ATP + Nicotinate ribonucleotide <=> Deamido-NAD + PPi in the cytosol. ATP:nicotinamide-nucleotide adenylyltransferase (EC 2.7.7.1, 2.7.7.18), encoded by WP_023922505.1.
- ATP + NH3 + Deamido-NAD => NAD + PPi + AMP + 2 H+ in the cytosol. deamido-NAD+:ammonia ligase (AMP-forming) (EC 6.3.1.5, 6.3.5.1), encoded by WP_270187552.1.
- PPi + Nicotinate ribonucleotide <=> PRPP + Niacin in the cytosol. Nicotinate D-ribonucleotide:diphosphate phosphoribosyltransferase (EC 2.4.2.11), encoded by WP_195582231.1.
- H+ + PRPP + Quinolinate => CO2 + PPi + Nicotinate ribonucleotide in the cytosol. Nicotinate-nucleotide:pyrophosphate phosphoribosyltransferase (carboxylating) (EC 2.4.2.19), encoded by WP_270187851.1.
- H2O + NAD => AMP + 2 H+ + Nicotinamide ribonucleotide in the cytosol. NAD+ phosphohydrolase (EC 3.6.1.22, 3.6.1.9), encoded by WP_005609861.1.
- ATP + Nicotinamide ribonucleotide => NAD + PPi in the cytosol. ATP:nicotinamide-nucleotide adenylyltransferase (EC 2.7.7.1, 2.7.7.18), encoded by WP_023922505.1.
- ATP + NAD => NADP + ADP + H+ in the cytosol. ATP:NAD+ 2'-phosphotransferase (EC 2.7.1.23), encoded by WP_005610145.1.
- O2 + L-Aspartate => H2O2 + H+ + Iminoaspartate in the cytosol. L-aspartate:oxygen oxidoreductase (EC 1.4.3.16), encoded by WP_117688045.1.
- Glycerone-phosphate + Iminoaspartate => Quinolinate + 2 H2O + Phosphate in the cytosol. glycerone phosphate:iminosuccinate alkyltransferase (cyclizing) (EC 2.5.1.72), encoded by WP_023920432.1.
- NAD + L-Aspartate => NADH + 2 H+ + Iminoaspartate in the cytosol. L-aspartate:NAD+ oxidoreductase (deaminating) (EC 1.4.1.21), no gene assigned.

Genes: WP_023920432.1, WP_270187378.1, WP_270187851.1, WP_023922505.1, WP_044940872.1, WP_195582231.1, WP_005609861.1, WP_005610145.1, WP_117688045.1, WP_270187552.1